One subsystem of Path2Models BMID000000140417, a genome-scale metabolic model of Oceanithermus profundus (strain DSM 14977 / NBRC 100410 / VKM B-2274 / 506): 5 reactions and 4 genes.
The model assigns no subsystems; reactions are grouped by the KEGG pathway of their KEGG reaction, so a group may be only a fragment of its pathway. Arrows are two-way because the pipeline did not curate directions.

reaction | equation | compartment | EC | gene rule | PMID
D-glyceraldehyde-3-phosphate aldose-ketose-isomerase | glycerone phosphate ⇌ D-glyceraldehyde 3-phosphate | intracellular | 5.3.1.1 | Ocepr_1141 or MetaCyc_GH5I_1161_MONOMER | -
1D-myo-Inositol 4-phosphate phosphohydrolase | H2O + 1D-myo-inositol 4-phosphate(2-) ⇌ myo-inositol + phosphate | intracellular | 3.1.3.25 | Ocepr_0894 | -
1D-myo-Inositol 3-phosphate phosphohydrolase | H2O + 1D-myo-inositol 3-phosphate(2-) ⇌ myo-inositol + phosphate | intracellular | 3.1.3.25 | Ocepr_0894 or MetaCyc_GH5I_909_MONOMER | -
1D-myo-Inositol 1-phosphate phosphohydrolase | H2O + 1D-myo-inositol 1-phosphate(2-) ⇌ myo-inositol + phosphate | intracellular | 3.1.3.25 | Ocepr_0894 or MetaCyc_GH5I_909_MONOMER | -
1D-myo-inositol-3-phosphate lyase (isomerizing) | beta-D-glucose 6-phosphate(2-) ⇌ 1D-myo-inositol 3-phosphate(2-) | intracellular | 5.5.1.4 | - | -

Subsystem: Inositol phosphate metabolism